1343071.3 (emmamglass/ProbioticsAndWomensHealth): Glutathione metabolism
Organism: Acinetobacter nosocomialis M2
12 reactions and 16 genes.
The model file names no subsystems; reactions are grouped by the subsystem or pathway that their identifiers have in BiGG, VMH, KEGG or MetaCyc, so a group may be only a fragment of its pathway.
The model names genes by KEGG entries, such as ano:RR32_05240. These are probably homologs, not this organism's own genes.

1. Isocitrate Dehydrogenase (Nadp+), EC 1.1.1.42
   NADP + Isocitrate -> NADPH + CO2 + 2-Oxoglutarate  (cytosol)
   Genes: ano:RR32_05240 or ano:RR32_05230

2. S-adenosylmethioninamine:cadaverine 3-aminopropyltransferase, EC 2.5.1.16
   Cadaverine + S-Adenosylmethioninamine <-> Aminopropylcadaverine + H+ + 5-Methylthioadenosine  (cytosol)
   Genes: ppun:PP4_30960

3. (5-Glutamyl)-peptide:amino-acid 5-glutamyltransferase, EC 2.3.2.2
   R-S-Glutathione + H2O <-> R-S-Cysteinylglycine + L-Glutamate  (cytosol)
   Genes: abab:BJAB0715_00896

4. Gamma-Glutamylcysteine Synthetase, EC 6.3.2.2
   L-Cysteine + ATP + L-Glutamate -> gamma-Glutamylcysteine + ADP + Phosphate + H+  (cytosol)
   Genes: fre:Franean1_2292 or ano:RR32_00565

5. Glutathione Synthase, EC 6.3.2.3
   ATP + Glycine + gamma-Glutamylcysteine -> ADP + Phosphate + GSH + H+  (cytosol)
   Genes: ano:RR32_00735

6. GLUTATHIONE PEROXIDASE 6, EC 1.11.1.9
   H2O2 + 2 GSH -> 2 H2O + Oxidized glutathione  (cytosol)
   Genes: ano:RR32_10585 or ano:RR32_17220

7. gamma-L-Glutamyl-L-cysteinyl-glycine:spermidine ligase (ADP-forming), EC 6.3.1.8, 6.3.1.9
   ATP + GSH + Spermidine -> Glutathionylspermidine + ADP + Phosphate + H+  (cytosol)
   Genes: gni:GNIT_0241

8. gamma-L-Glutamyl-L-cysteinyl-glycine:spermidine amidase, EC 3.5.1.-, 3.5.1.78
   H2O + Glutathionylspermidine <-> GSH + Spermidine  (cytosol)
   Genes: gni:GNIT_0241

9. Glutathione:L-Amino-Acid 5-Glutamyltransferase, EC 2.3.2.2
   GSH + L-Amino acid <-> (5-L-Glutamyl)-L-amino acid + Cys-Gly  (cytosol)
   Genes: abab:BJAB0715_00896

10. L-cysteinylglycine dipeptidase, EC 3.4.11.1, 3.4.11.2, 3.4.11.23
   Cys-Gly + H2O <-> Glycine + L-Cysteine  (cytosol)
   Genes: msd:MYSTI_05456 or theh:G7079_10455 or ano:RR32_16915 or ano:RR32_07385 or tid:Thein_1728 or ano:RR32_06270

11. Cytosol Aminopeptidase, EC 3.4.11.1, 3.4.11.2, 3.4.11.23
   R-S-Cysteinylglycine + H2O <-> R-S-Alanine + Glycine  (cytosol)
   Genes: msd:MYSTI_05456 or theh:G7079_10455 or ano:RR32_16915 or ano:RR32_07385 or tid:Thein_1728 or ano:RR32_06270

12. Glutathione Gamma-Glutamylaminopeptidase, EC 2.3.2.2, 3.4.19.13
   H2O + GSH <-> L-Glutamate + Cys-Gly  (cytosol)
   Genes: abab:BJAB0715_00896

Genes: fre:Franean1_2292, ano:RR32_00565, msd:MYSTI_05456, theh:G7079_10455, ano:RR32_16915, ano:RR32_07385, tid:Thein_1728, ano:RR32_06270, ano:RR32_05240, ano:RR32_05230, ppun:PP4_30960, ano:RR32_10585, ano:RR32_17220, gni:GNIT_0241, ano:RR32_00735, abab:BJAB0715_00896